Alanine and aspartate metabolism in Staphylococcus aureus subsp aureus 21305
Subsystem of AGORA2 Staphylococcus aureus subsp aureus 21305, a genome-scale metabolic model of Staphylococcus aureus subsp aureus 21305, version 2.01. It holds 8 reactions and 9 genes.

- L-alanine + H2O + NAD+ → H+ + NADH + Ammonium + Pyruvate in the cytosol. L-alanine dehydrogenase (EC 1.4.1.1), encoded by 904759.3.1339.peg or 904759.3.2171.peg.
- L-alanine ⇌ D-alanine in the cytosol. Alanine Racemase (EC 5.1.1.1), encoded by 904759.3.365.peg.
- 2 D-alanine + ATP → ADP + D-Alanyl-D-alanine + H+ + phosphate in the cytosol. D-alanine--D-alanine ligase (EC 6.3.2.4), no gene assigned.
- N(omega)-(L-Arginino)succinate ⇌ L-arginine + Fumarate in the cytosol. Argininosuccinate Lyase (EC 4.3.2.1), encoded by 904759.3.123_26.peg or 904759.3.1862_25.peg.
- L-aspartate + ATP + L-citrulline → AMP + N(omega)-(L-Arginino)succinate + H+ + Diphosphate in the cytosol. Argininosuccinate Synthase (EC 6.3.4.5), encoded by 904759.3.122_23.peg.
- L-aspartate + ATP + L-glutamine + H2O → AMP + L-asparagine + L-glutamate + H+ + Diphosphate in the cytosol. Asparagine Synthase (Glutamine-Hydrolysing) (EC 6.3.5.4), no gene assigned.
- L-asparagine + H2O → L-aspartate + Ammonium in the cytosol. L-Asparagine Amidohydrolase / Cyanoamino Acid Metabolism / Nitrogen Metabolism Ec:3.5.1.1 Ec:3.5.1.38, encoded by 904759.3.2210_15.peg.
- 2-Oxoglutarate + L-aspartate ⇌ L-glutamate + Oxaloacetate in the cytosol. Aspartate Transaminase (EC 2.6.1.1), encoded by 904759.3.1396.peg or 904759.3.1890.peg.